One subsystem of Model Exported from COBRA Toolbox (emilpaulitz/PCM), a genome-scale metabolic model of Arabidopsis thaliana: 5 reactions and 10 genes.

1. protoheme,NADPH---hemoprotein reductase:oxygen oxidoreductase (alpha-methene-oxidizing, hydroxylating), EC 1.14.14.18
   3 O2, oxygen + 5 H+, proton + 3 [Reduced NADPH---hemoprotein reductase] + Heme → 3 H2O, water + 3 [Oxidized NADPH---hemoprotein reductase] + Fe2+ + CO + Biliverdin  (chloroplast)
   Genes: HO4 or HO3 or TED4
   Note: Imported from aragem model, gpr from Uniprot

2. (3Z)-phytochromobilin:ferredoxin oxidoreductase, EC 1.3.7.4
   4 H+, proton + 2 Reduced ferredoxin + Biliverdin → 2 Oxidized ferredoxin + (3Z)-Phytochromobilin  (chloroplast)
   Genes: HY2
   Note: Evidence and GPR from Uniprot or BRENDA

3. protoheme,reduced ferredoxin:oxygen oxidoreductase (alpha-methene-oxidizing, hydroxylating), EC 1.14.15.20
   3 O2, oxygen + 8 H+, proton + 6 Reduced ferredoxin + Heme → 3 H2O, water + 6 Oxidized ferredoxin + Fe2+ + CO + Biliverdin  (chloroplast)
   Genes: A0ABD1G529 or A0ABD1G539 or A0ABD1G567
   Note: Imported from aragem model, gpr from Uniprot

4. pheophorbide-a,ferredoxin:oxygen oxidoreductase (biladiene-forming), EC 1.14.15.17
   O2, oxygen + 2 H+, proton + 2 Reduced ferredoxin + Pheophorbide a → 2 Oxidized ferredoxin + Red chlorophyll catabolite  (chloroplast)
   Genes: ACD1
   Note: Imported from aragem model, gpr from Uniprot

5. coproporphyrinogen-III:S-adenosyl-L-methionine oxidoreductase(decarboxylating), EC 1.3.98.3
   2 S-Adenosylmethionine + Coproporphyrinogen_III → 2 CO2, carbon dioxide + 2 L-Methionine + Protoporphyrinogen_IX + 2 5'-Deoxyadenosine  (chloroplast)
   Genes: Potri.015G090400 or Potri.012G092900
   Note: Evidence and GPR from Uniprot or BRENDA

Subsystem: Porphyrin metabolism